Path2Models BMID000000142737: Starch and sucrose metabolism
Organism: Corynebacterium pseudotuberculosis 1/06-A
19 reactions and 17 genes.
The model assigns no subsystems; reactions are grouped by the KEGG pathway of their KEGG reaction, so a group may be only a fragment of its pathway. Arrows are two-way because the pipeline did not curate directions.

1. alpha-D-Glucose 6-phosphate ketol-isomerase, EC 5.3.1.9
   beta-D-fructofuranose 6-phosphate(2-) <-> alpha-D-glucose 6-phosphate(2-)  (intracellular)
   Genes: Cp106_0623

2. alpha-D-Glucose 1-phosphate 1,6-phosphomutase, EC 5.4.2.10, 5.4.2.2, 5.4.2.5, 5.4.2.6, 5.4.2.8
   alpha-D-glucose 6-phosphate(2-) <-> alpha-D-glucose 1-phosphate(2-)  (intracellular)
   Genes: Cp106_1646

3. UTP:alpha-D-glucose-1-phosphate uridylyltransferase, EC 2.7.7.9
   H(+) + diphosphate(3-) + UDP-D-glucose(2-) <-> H(+) + UTP (3-) + alpha-D-glucose 1-phosphate(2-)  (intracellular)
   Genes: Cp106_0654

4. ATP:alpha-D-glucose-1-phosphate adenylyltransferase, EC 2.7.7.27
   H(+) + ATP + alpha-D-glucose 1-phosphate(2-) <-> diphosphate(3-) + ADP-D-glucose  (intracellular)
   Genes: Cp106_0773

5. ADP-glucose:1,4-alpha-D-glucan 4-alpha-D-glucosyltransferase, EC 2.4.1.21
   linear maltodextrin + ADP <-> ADP-D-glucose + linear maltodextrin  (intracellular)
   Genes: Cp106_0772

6. 1,4-alpha-D-Glucan:1,4-alpha-D-glucan 6-alpha-D-(1,4-alpha-D-glucano)-transferase, EC 2.4.1.18
   linear maltodextrin <-> starch  (intracellular)
   Genes: Cp106_0840

7. 1,4-alpha-D-Glucan glucanohydrolase, EC 3.2.1.1
   starch <-> starch + H2O  (intracellular)
   Genes: Cp106_0044

8. 1,4-alpha-D-Glucan:orthophosphate alpha-D-glucosyltransferase, EC 2.4.1.1
   linear maltodextrin + alpha-D-glucose 1-phosphate(2-) <-> starch + phosphate  (intracellular)
   Genes: Cp106_1326

9. R09995
   alpha,alpha-trehalose <-> starch  (intracellular)
   Genes: Cp106_1346

10. 1,4-alpha-D-Glucan:1,4-alpha-D-glucan 4-alpha-D-glycosyltransferase, EC 2.4.1.25
   maltose <-> D-glucopyranose + linear maltodextrin  (intracellular)
   Genes: Cp106_1496

11. alpha-maltose 1-phosphate:(1->4)-alpha-D-glucan 4-alpha-D-maltosyltransferase, EC 2.4.99.16
   linear maltodextrin + phosphate <-> alpha-maltose 1-phosphate + linear maltodextrin  (intracellular)
   Genes: Cp106_0841

12. ATP:alpha-D-glucose 6-phosphotransferase, EC 2.7.1.1, 2.7.1.2
   H(+) + alpha-D-glucose 6-phosphate(2-) + ADP <-> ATP + alpha-D-glucose  (intracellular)
   Genes: Cp106_1398 or Cp106_2019 or Cp106_1186

13. sucrose alpha-glucohydrolase, EC 3.2.1.20, 3.2.1.21, 3.2.1.22, 3.2.1.26, 3.2.1.48
   sucrose + H2O <-> beta-D-fructofuranose + alpha-D-glucose  (intracellular)
   Genes: Cp106_0770

14. maltose glucohydrolase, EC 3.2.1.20
   maltose + H2O <-> 2 alpha-D-glucose  (intracellular)
   Genes: Cp106_1496

15. alpha-D-Glucose 6-phosphate phosphohydrolase, EC 3.1.3.9
   H2O + alpha-D-glucose 6-phosphate(2-) <-> phosphate + alpha-D-glucose  (intracellular)
   Genes: Cp106_1186 or Cp106_1398 or Cp106_2019

16. Sucrose 6-phosphate fructohydrolase, EC 3.2.1.26, 3.2.1.-
   H2O + Sucrose 6-phosphate <-> beta-D-fructofuranose + alpha-D-glucose 6-phosphate(2-)  (intracellular)
   Genes: Cp106_0770

17. UDPglucose:D-glucose-6-phosphate 1-alpha-D-glucosyltransferase, EC 2.4.1.15
   H(+) + UDP + alpha,alpha-trehalose 6-phosphate(2-) <-> alpha-D-glucose 6-phosphate(2-) + UDP-D-glucose(2-)  (intracellular)
   Genes: Cp106_1710

18. UDP-glucose:NAD+ 6-oxidoreductase, EC 1.1.1.22
   H2O + UDP-D-glucose(2-) + 2 NAD(+) <-> 3 H(+) + 2 NADH(2-) + UDP-alpha-D-glucuronate(3-)  (intracellular)
   Genes: Cp106_1887

19. Maltose alpha-D-glucosylmutase, EC 5.4.99.16, 5.4.99.6
   alpha,alpha-trehalose <-> maltose  (intracellular)
   Genes: Cp106_0044

Genes: Cp106_0623, Cp106_1646, Cp106_1398, Cp106_2019, Cp106_1186, Cp106_0654, Cp106_1887, Cp106_0770, Cp106_1710, Cp106_0773, Cp106_0840, Cp106_0044, Cp106_1326, Cp106_1496, Cp106_0772, Cp106_0841, Cp106_1346